Ubiquinone and other terpenoid-quinone biosynthesis in Erysipelotrichaceae bacterium I46
Subsystem of 1834207.0 (lanl/friendlyNets), a genome-scale metabolic model of Erysipelotrichaceae bacterium I46. It holds 11 reactions and 8 genes.
The model file names no subsystems; reactions are grouped by the subsystem or pathway that their identifiers have in BiGG, VMH, KEGG or MetaCyc, so a group may be only a fragment of its pathway.

1. L-Tyrosine:2-oxoglutarate aminotransferase, EC 2.6.1.1, 2.6.1.5, 2.6.1.57
   2-Oxoglutarate + L-Tyrosine ⇌ L-Glutamate + p-hydroxyphenylpyruvate  (cytosol)
   Genes: WP_065530263.1 or WP_065530263.1 or WP_002610133.1 or WP_008817439.1 or WP_083745837.1 or WP_065530878.1 or WP_065531203.1 or WP_009270276.1 or WP_065530849.1 or WP_065530263.1

2. chorismate pyruvate-lyase (4-hydroxybenzoate-forming), EC 4.1.3.40
   Chorismate → 4-Hydroxybenzoate + Pyruvate  (cytosol)

3. all-trans-octaprenyl-diphosphate:4-hydroxybenzoate 3-octaprenyltransferase, EC 2.5.1.-, 2.5.1.39
   4-Hydroxybenzoate + Farnesylfarnesylgeraniol → 3-Octaprenyl-4-hydroxybenzoate + PPi + H+  (cytosol)

4. Chorismate hydroxymutase, EC 5.4.4.2, 5.4.99.6
   Chorismate → Isochorismate  (cytosol)

5. 2-succinyl-5-enolpyruvyl-6-hydroxy-3-cyclohexene-1-carboxylate synthase, EC 2.2.1.9
   2-Oxoglutarate + H+ + Isochorismate → CO2 + 2-Succinyl-5-enolpyruvyl-6-hydroxy-3-cyclohexene-1-carboxylate  (cytosol)

6. 2-succinyl-6-hydroxy-2,4-cyclohexadiene-1-carboxylate synthase, EC 4.2.99.20
   2-Succinyl-5-enolpyruvyl-6-hydroxy-3-cyclohexene-1-carboxylate → SHCHC + Pyruvate  (cytosol)

7. (1R,6R)-6-hydroxy-2-succinylcyclohexa-2,4-diene-1-carboxylate hydrolyase (2-succinylbenzoate-forming), EC 4.2.1.113
   SHCHC → H2O + Succinylbenzoate  (cytosol)

8. O-Succinylbenzoate:CoA ligase (AMP-forming), EC 6.2.1.26
   Succinylbenzoate + ATP + CoA → PPi + AMP + H+ + Succinylbenzoyl-CoA  (cytosol)

9. rxn03396, EC 1.14.13.-
   2-Octaprenyl-6-methoxyphenol + NADPH + O2 → H2O + NADP + H+ + 2-Octaprenyl-6-methoxy-1,4-benzoquinone  (cytosol)

10. rxn03397_c0, EC 2.1.1.201
   2-Octaprenyl-6-methoxy-1,4-benzoquinone + S-Adenosyl-L-methionine → 2-Octaprenyl-3-methyl-6-methoxy-1,4-benzoquinone + S-Adenosyl-homocysteine + H+  (cytosol)

11. 2-Octaprenyl-3-methyl-6-methoxy-1,4-benzoquinone ,NADPH2:oxygen oxidoreductase, EC 1.14.13.-
   NADPH + O2 + H+ + 2-Octaprenyl-3-methyl-6-methoxy-1,4-benzoquinone → 2-Octaprenyl-3-methyl-5-hydroxy-6-methoxy-1,4-benzoquinone + H2O + NADP  (cytosol)